One subsystem of SRR9222511.asm1 (Gibbons-Lab/2021_microbiome_course_data), a genome-scale metabolic model of an organism or community that the file does not name: 7 reactions and 6 genes.
The model file names no subsystems; reactions are grouped by the subsystem or pathway that their identifiers have in BiGG, VMH, KEGG or MetaCyc, so a group may be only a fragment of its pathway.

1. FORAMD, EC 3.5.1.49
   Formamide + H2O → Formate + Ammonium  (cytosol)
   Rhea 21948, 21949; KEGG R00524; MetaNetX MNXR99615

2. Galactarate dehydratase, EC 4.2.1.42
   D Galactarate → 5 Dehydro 4 deoxy D glucarate + H2O  (cytosol)
   Genes: k141_1575_9
   Rhea 16005, 16006; KEGG R05608; MetaNetX MNXR99955

3. 5 dehydro 4 deoxyglucarate dehydratase
   5 Dehydro 4 deoxy D glucarate + H+ → 2 5 Dioxopentanoate + CO2 + H2O  (cytosol)
   MetaNetX MNXR97069

4. Glucarate dehydratase, EC 4.2.1.40
   D-Glucarate → 5 Dehydro 4 deoxy D glucarate + H2O  (cytosol)
   Genes: k141_1575_40
   Rhea 14573, 14574; KEGG R02752; MetaNetX MNXR100220

5. Inositol catabolic reactions  lumped
   2-Inosose + ATP → ADP + Dihydroxyacetone phosphate + 2 H+ + Malonate semialdehyde  (cytosol)
   Genes: k141_1377_107
   MetaNetX MNXR100843

6. Alpha N arabinofuranosidase
   Alpha L Arabinan + 3 H2O → 3 L-Arabinose  (extracellular space)
   Genes: k141_2609_101 or k141_431_2
   MetaNetX MNXR100955

7. Succinate dehydrogenase
   FADH2 [cytosol] + 2 H+ [extracellular space] + Menaquinone 7 [cytosol] → FAD [cytosol] + 2 H+ [cytosol] + Menaquinol 7 [cytosol]
   Genes: k141_355_4
   MetaNetX MNXR104631

Subsystem: Carbohydrates and related molecules